CDP-diacylglycerol biosynthesis II in an organism or community that the file does not name
Subsystem of output_orthofinder_from_IAI1 (PaulineGHG/aucomana), a genome-scale metabolic model of an organism or community that the file does not name. It holds 4 reactions and 4 genes.

reaction | equation | compartment | EC | gene rule | PMID
GLYC3PDEHYDROGBIOSYN-RXN: glycerol-3-phosphate dehydrogenase (NAD+) | glycerone phosphate + NAD(P)H + H+ → sn-glycerol 3-phosphate + NAD(P)+ | cytosol | - | EC042_3918 | -
RXN-10462: glycerol-3-phosphate O-acyltransferase | an acyl-[acyl-carrier protein] + sn-glycerol 3-phosphate → a 1-acyl-sn-glycerol 3-phosphate + a soluble [acyl-carrier protein] | cytosol | - | EC042_4410 | -
1-ACYLGLYCEROL-3-P-ACYLTRANSFER-RXN: 1-acyl-sn-glycerol-3-phosphate acyltransferase | an acyl-[acyl-carrier protein] + a 1-acyl-sn-glycerol 3-phosphate → a 1,2-diacyl-sn-glycerol 3-phosphate + a soluble [acyl-carrier protein] | cytosol | - | EC042_3306 | -
CDPDIGLYSYN-RXN: CDP-diglyceride synthase | H+ + CTP + a 1,2-diacyl-sn-glycerol 3-phosphate → a CDP-diacylglycerol + diphosphate | cytosol | - | EC042_0173 | -